One subsystem of AGORA 1.03 Bacteroides pectinophilus ATCC 43243, a genome-scale metabolic model of Bacteroides pectinophilus ATCC 43243: 21 reactions and 14 genes.

reaction | equation | compartment | EC | gene rule | PMID
dihydroxy-acid dehydratase (2,3-dihydroxy-3-methylbutanoate) | (R)-2,3-Dihydroxy-3-methylbutanoate -> 3-methyl-2-oxobutanoate + H2O | cytosol | 4.2.1.9 | 483218.5.peg.2102 or 483218.5.peg.965 | -
3-methyl-2-oxobutanoate synthase | 3-Carboxy-3-hydroxy-4-methylpentanoate + CoA + H+ <-> 3-methyl-2-oxobutanoate + Acetyl-CoA + H2O | cytosol | - | 483218.5.peg.2232 | -
Valine Transaminase | 2-Oxoglutarate + L-valine <-> 3-methyl-2-oxobutanoate + L-glutamate(1-) | cytosol | 2.6.1.42, 2.6.1.6 | 483218.5.peg.2726 | -
Isoleucine Transaminase | 2-Oxoglutarate + L-isoleucine <-> 3-methyl-2-oxopentanoate + L-glutamate(1-) | cytosol | 2.6.1.42 | 483218.5.peg.2726 | -
Leucine Transaminase | 2-Oxoglutarate + L-leucine <-> 4-methyl-2-oxopentanoate + L-glutamate(1-) | cytosol | 2.6.1.42, 2.6.1.6, 2.6.1.67 | 483218.5.peg.2726 | -
3-isopropylmalate dehydrogenase (EC 1.1.1.85) | 3-Carboxy-2-hydroxy-4-methylpentanoate + NAD+ <-> 3-Carboxy-4-methyl-2-oxopentanoate + H+ + NADH | cytosol | - | 483218.5.peg.2103 | -
2-Oxo-4-methyl-3-carboxypentanoate decarboxylation | 3-Carboxy-4-methyl-2-oxopentanoate + H+ -> 4-methyl-2-oxopentanoate + CO2 | cytosol | 1.1.1.85 | - | -
3-isopropylmalate dehydratase | 3-Carboxy-2-hydroxy-4-methylpentanoate <-> 2-Isopropylmaleate + H2O | cytosol | 4.2.1.33 | (483218.5.peg.2785 and 483218.5.peg.2786) or (483218.5.peg.2787 and 483218.5.peg.2788 and 483218.5.peg.2789) | -
2-isopropylmalate hydratase | 2-Isopropylmaleate + H2O <-> 3-Carboxy-3-hydroxy-4-methylpentanoate | cytosol | 4.2.1.33 | 483218.5.peg.2785 and 483218.5.peg.2786 and 483218.5.peg.2787 and 483218.5.peg.2788 and 483218.5.peg.2789 | -
ketol-acid reductoisomerase (2,3-dihydroxy-3-methylbutanoate) | (R)-2,3-Dihydroxy-3-methylbutanoate + NADP+ <-> (S)-2-Acetolactate + H+ + NADPH | cytosol | 1.1.1.383, 1.1.1.86 | 483218.5.peg.2264 | -
2-Acetolactate pyruvate-lyase (carboxylating) | (S)-2-Acetolactate + Thiamine diphosphate <-> Hydroxy ethyl Thiamin diphosphate + pyruvate | cytosol | 2.2.1.6 | 483218.5.peg.2101 and 483218.5.peg.2265 | -
(S)-2-Aceto-2-hydroxybutanoate pyruvate-lyase (carboxylating) | 2-Oxobutanoate + Hydroxy ethyl Thiamin diphosphate <-> (S)-2-Aceto-2-hydroxybutanoate + Thiamine diphosphate | cytosol | - | 483218.5.peg.2101 and 483218.5.peg.2265 | -
(S)-2-Aceto-2-hydroxybutanoate isomerase | (S)-2-Aceto-2-hydroxybutanoate <-> (R)-3-Hydroxy-3-methyl-2-oxopentanoate | cytosol | - | 483218.5.peg.2264 | -
(R)-2,3-Dihydroxy-3-methylpentanoate:NADP+ oxidoreductase | (R)-2,3-Dihydroxy-3-methylpentanoate + NADP+ <-> (R)-3-Hydroxy-3-methyl-2-oxopentanoate + H+ + NADPH | cytosol | - | 483218.5.peg.2264 | -
ketol-acid reductoisomerase (2-Acetolactate) | (S)-2-Aceto-2-hydroxybutanoate + H+ + NADPH <-> (R)-2,3-Dihydroxy-3-methylpentanoate + NADP+ | cytosol | 1.1.1.86 | 483218.5.peg.2264 | -
Dihydroxy-acid dehydratase (2,3-dihydroxy-3-methylpentanoate) | (R)-2,3-Dihydroxy-3-methylpentanoate -> 3-methyl-2-oxopentanoate + H2O | cytosol | 4.2.1.9 | 483218.5.peg.2102 or 483218.5.peg.965 | -
pyruvatethiamin diphosphate acetaldehydetransferase | H+ + pyruvate + Thiamine diphosphate -> CO2 + Hydroxy ethyl Thiamin diphosphate | cytosol | - | 483218.5.peg.2101 and 483218.5.peg.2265 | -
Lipoamide synthase | S-Acetyldihydrolipoamide + Thiamine diphosphate -> Hydroxy ethyl Thiamin diphosphate + lipoamide | cytosol | - | - | -
(S)-2-Acetolactate isomerase | (S)-2-Acetolactate <-> 2-Oxo-3-hydroxyisovalerate | cytosol | - | 483218.5.peg.2264 | -
ketol-acid reductoisomerase (2,3-dihydroxy-3-methylbutanoate) | (R)-2,3-Dihydroxy-3-methylbutanoate + NADP+ <-> 2-Oxo-3-hydroxyisovalerate + H+ + NADPH | cytosol | - | 483218.5.peg.2264 | -
Methylmalonyl Coenzyme A Decarboxylase | H+ + (S)-methylmalonyl-CoA(5-) -> CO2 + Propanoyl-CoA | cytosol | 4.1.1.41, 4.1.1.9 | 483218.5.peg.1363 | -

Subsystem: Valine, leucine, and isoleucine metabolism